Sulfur metabolism - Corynebacterium diphtheriae NCTC11397
KEGG pathway cdip00920
Organism: Corynebacterium diphtheriae NCTC11397 (Prokaryotes > Bacteria > Actinomycetota > Corynebacterium)
Projected from a reference pathway through KEGG orthologs, so not all of it need apply to this organism.
Class: Metabolism > Energy metabolism

Cysteine biosynthesis, serine => cysteine (module M00021, complete in this genome)
(1) L-Serine => O-Acetyl-L-serine. L-Serine + Acetyl-CoA <=> O-Acetyl-L-serine + CoA (R00586, EC 2.3.1.30). Catalysed by serine O-acetyltransferase: cysE (ERS451417_01895).
(2) O-Acetyl-L-serine + Hydrogen sulfide => L-Cysteine. O-Acetyl-L-serine + Hydrogen sulfide <=> L-Cysteine + Acetate (R00897, EC 2.5.1.47). Catalysed by cysteine synthase: cysK (ERS451417_01894).

Further reactions
3'-Phosphoadenylyl sulfate => Adenylyl sulfate. 3'-Phosphoadenylyl sulfate + H2O <=> Adenylyl sulfate + Orthophosphate (R00508, EC 3.1.3.7). Catalysed by 3'(2'), 5'-bisphosphate nucleotidase: cysQ (ERS451417_00733); bifunctional oligoribonuclease and PAP phosphatase NrnA: nrnA (ERS451417_01500).
Thiosulfate => Sulfite. Thiosulfate + Cyanide ion <=> Sulfite + Thiocyanate (R01931, EC 2.8.1.1). Catalysed by thiosulfate/3-mercaptopyruvate sulfurtransferase: sseA (ERS451417_00583), sseC (ERS451417_01271), sseB (ERS451417_02125).
L-Homoserine => O-Succinyl-L-homoserine. Succinyl-CoA + L-Homoserine <=> CoA + O-Succinyl-L-homoserine (R01777, EC 2.3.1.46). Catalysed by homoserine O-acetyltransferase/O-succinyltransferase: metX (ERS451417_00554).
Alkanesulfonate => Sulfite. Alkanesulfonate + Reduced FMN + Oxygen <=> Aldehyde + FMN + Sulfite + H2O (R07210, EC 1.14.14.5). Catalysed by FMN reductase: ssuE (ERS451417_01460).
Methanesulfonic acid => Sulfite. Methanesulfonic acid + Reduced FMN + Oxygen <=> FMN + Sulfite + H2O + Formaldehyde (R10206, EC 1.14.14.34, 1.14.14.5). Catalysed by FMN reductase: ssuE.

Modules complete in this genome
Cysteine biosynthesis, serine => cysteine (M00021)
